blankName (saracardoso/Metabolic_Models): Fatty acid elongation (even-chain)
Organism: Homo sapiens
20 reactions and 15 genes.

reaction | equation | compartment | EC | gene rule | PMID
MAR02190 | H+ + malonyl-CoA + palmitoyl-CoA → 3-oxooctadecanoyl-CoA + CO2 + CoA | cytosol | 2.3.1.199 | ELOVL5 or ELOVL1 or ELOVL4 or ELOVL3 or ELOVL7 or ELOVL6 or ELOVL2 | 16564093, 19505953, 17583696, 12032166, 11567032 Closed in the default model.
MAR02191 | 3-oxooctadecanoyl-CoA + H+ + NADPH → 3-hydroxyoctadecanoyl-CoA + NADP+ | cytosol | 1.1.1.330 | HSD17B12 | 10479480, 12482854 Closed in the default model.
MAR02193 | 3-hydroxyoctadecanoyl-CoA → (2E)-octadecenoyl-CoA + H2O | cytosol | 4.2.1.134 | HACD3 or HIGD2A or HACD1 or HACD4 or HACD2 | 16564093, 4379659 Closed in the default model.
MAR02194 | (2E)-octadecenoyl-CoA + H+ + NADPH → NADP+ + stearoyl-CoA | cytosol | 1.3.1.93 | TECR or TECRL | 12482854, 10479480
MAR02201 | H+ + malonyl-CoA + stearoyl-CoA → 3-oxoeicosanoyl-CoA + CO2 + CoA | cytosol | 2.3.1.199 | ELOVL5 or ELOVL1 or ELOVL4 or ELOVL3 or ELOVL7 or ELOVL6 or ELOVL2 | 10479480
MAR02202 | 3-oxoeicosanoyl-CoA + H+ + NADPH → 3-hydroxyeicosanoyl-CoA + NADP+ | cytosol | 1.1.1.330 | HSD17B12 | 10479480
MAR02203 | 3-hydroxyeicosanoyl-CoA → (2E)-eicosenoyl-CoA + H2O | cytosol | 4.2.1.134 | HACD3 or HIGD2A or HACD1 or HACD4 or HACD2 | 10479480
MAR02204 | (2E)-eicosenoyl-CoA + H+ + NADPH → eicosanoyl-CoA + NADP+ | cytosol | 1.3.1.93 | TECR or TECRL | 10479480
MAR02205 | eicosanoyl-CoA + H+ + malonyl-CoA → 3-oxodocosanoyl-CoA + CO2 + CoA | cytosol | 2.3.1.199 | ELOVL5 or ELOVL1 or ELOVL4 or ELOVL3 or ELOVL7 or ELOVL6 or ELOVL2 | 10479480, 19826053
MAR02208 | 3-oxodocosanoyl-CoA + H+ + NADPH → 3-hydroxydocosanoyl-CoA + NADP+ | cytosol | 1.1.1.330 | HSD17B12 | 10479480
MAR02209 | 3-hydroxydocosanoyl-CoA → (2E)-docosenoyl-CoA + H2O | cytosol | 4.2.1.134 | HACD3 or HIGD2A or HACD1 or HACD4 or HACD2 | 10479480
MAR02210 | (2E)-docosenoyl-CoA + H+ + NADPH → docosanoyl-CoA + NADP+ | cytosol | 1.3.1.93 | TECR or TECRL | 10479480
MAR02211 | docosanoyl-CoA + H+ + malonyl-CoA → 3-oxotetracosanoyl-CoA + CO2 + CoA | cytosol | 2.3.1.199 | ELOVL5 or ELOVL1 or ELOVL4 or ELOVL3 or ELOVL7 or ELOVL6 or ELOVL2 | 10479480
MAR02212 | 3-oxotetracosanoyl-CoA + H+ + NADPH → 3-hydroxytetracosanoyl-CoA + NADP+ | cytosol | 1.1.1.330 | HSD17B12 | 10479480
MAR02213 | 3-hydroxytetracosanoyl-CoA → (2E)-tetracosenoyl-CoA + H2O | cytosol | 4.2.1.134 | HACD3 or HIGD2A or HACD1 or HACD4 or HACD2 | 10479480
MAR02214 | (2E)-tetracosenoyl-CoA + H+ + NADPH → NADP+ + tetracosanoyl-CoA | cytosol | 1.3.1.93 | TECR or TECRL | 10479480
MAR02215 | H+ + malonyl-CoA + tetracosanoyl-CoA → 3-oxohexacosanoyl-CoA + CO2 + CoA | cytosol | 2.3.1.199 | ELOVL5 or ELOVL1 or ELOVL4 or ELOVL3 or ELOVL7 or ELOVL6 or ELOVL2 | 18728184, 16036915
MAR02217 | 3-oxohexacosanoyl-CoA + H+ + NADPH → 3-hydroxyhexacosanoyl-CoA + NADP+ | cytosol | 1.1.1.330 | HSD17B12 | -
MAR02218 | 3-hydroxyhexacosanoyl-CoA → (2E)-hexacosenoyl-CoA + H2O | cytosol | 4.2.1.134 | HACD3 or HIGD2A or HACD1 or HACD4 or HACD2 | -
MAR02219 | (2E)-hexacosenoyl-CoA + H+ + NADPH → hexacosanoyl-CoA + NADP+ | cytosol | 1.3.1.93 | TECR or TECRL | -